AGORA2 Staphylococcus aureus subsp aureus M809: Tryptophan metabolism
Organism: Staphylococcus aureus subsp aureus M809
9 reactions and 14 genes.

1. Acetyl Coenzyme A C-Acetyltransferase, EC 2.3.1.9
   2 Acetyl-CoA ⇌ Acetoacetyl-CoA + CoA  (cytosol)
   Genes: (SAZG_RS05690 or SAZG_RS06630 or SAZG_RS17840) or (SAZG_RS05690 or SAZG_RS06630)

2. anthranilate synthase, EC 4.1.3.27
   chorismate + L-glutamine → anthranilate + L-glutamate + H+ + Pyruvate  (cytosol)
   Genes: 585157.3.805_1.peg or 585157.3.806_2.peg

3. anthranilate phosphoribosyltransferase, EC 2.4.2.18
   anthranilate + 5-Phospho-alpha-D-ribose 1-diphosphate → Diphosphate + N-(5-Phospho-D-ribosyl)anthranilate  (cytosol)
   Genes: 585157.3.807_5.peg

4. phosphoribosylanthranilate isomerase, EC 5.3.1.24
   N-(5-Phospho-D-ribosyl)anthranilate ⇌ 1-(2-Carboxyphenylamino)-1-deoxy-D-ribulose 5-phosphate  (cytosol)
   Genes: 585157.3.809_6.peg

5. indole-3-glycerol-phosphate synthase, EC 4.1.1.48
   1-(2-Carboxyphenylamino)-1-deoxy-D-ribulose 5-phosphate + H+ → C-(3-Indolyl)-glycerol 3-phosphate + CO2 + H2O  (cytosol)
   Genes: 585157.3.808_9.peg

6. tryptophan synthase (indoleglycerol phosphate), EC 4.2.1.20
   C-(3-Indolyl)-glycerol 3-phosphate + L-serine → Glyceraldehyde 3-phosphate + H2O + L-tryptophan  (cytosol)
   Genes: 585157.3.810_11.peg or 585157.3.811_10.peg

7. (1S,2R)-1-C-(indol-3-yl)glycerol 3-phosphate, EC 4.2.1.20
   C-(3-Indolyl)-glycerol 3-phosphate ⇌ Glyceraldehyde 3-phosphate + Indole  (cytosol)
   Genes: SAZG_RS10235 and SAZG_RS10230

8. tryptophan synthase (indole), EC 4.2.1.122, 4.2.1.20
   Indole + L-serine → H2O + L-tryptophan  (cytosol)
   Genes: SAZG_RS10230 and SAZG_RS10235

9. anthranilate synthase 2, EC 4.1.3.27
   chorismate + Ammonium → anthranilate + H2O + H+ + Pyruvate  (cytosol)
   Genes: SAZG_RS10210 and SAZG_RS10205